Phosphatidylethanolamine Biosynthesis PE(18:4(6Z,9Z,12Z,15Z)/20:1(11Z)) (SMP0071551, PW072567)

Organism: Mus musculus
Category: Metabolic
Propagated by homology from PW016259

Steps:
1. L-Serine + PC(18:4(6Z,9Z,12Z,15Z)/20:1(11Z)) => PS(18:4(6Z,9Z,12Z,15Z)/20:1(11Z)) + Choline; catalysed by Phosphatidylserine synthase 1 (Ptdss1); EC 2.7.8.-
2. Transport: PS(18:4(6Z,9Z,12Z,15Z)/20:1(11Z)) [Endoplasmic Reticulum Membrane] => PS(18:4(6Z,9Z,12Z,15Z)/20:1(11Z)) [Mitochondrial Inner Membrane]
3. PS(18:4(6Z,9Z,12Z,15Z)/20:1(11Z)) => PE(18:4(6Z,9Z,12Z,15Z)/20:1(11Z)) + Carbon dioxide; catalysed by Phosphatidylserine decarboxylase proenzyme, mitochondrial (Pisd)
4. Transport: PE(18:4(6Z,9Z,12Z,15Z)/20:1(11Z)) [Endoplasmic Reticulum Membrane] => PE(18:4(6Z,9Z,12Z,15Z)/20:1(11Z)) [Mitochondrial Inner Membrane]
5. Ethanolamine + Adenosine triphosphate => Adenosine diphosphate + Hydrogen Ion + O-Phosphoethanolamine; catalysed by Choline kinase alpha (Chka); EC 2.7.1.82
6. Cytidine triphosphate + O-Phosphoethanolamine => CDP-Ethanolamine + Pyrophosphate; catalysed by Ethanolamine-phosphate cytidylyltransferase (Pcyt2); EC 2.7.7.14
7. CDP-Ethanolamine + DG(18:4(6Z,9Z,12Z,15Z)/20:1(11Z)/0:0) => Cytidine monophosphate + PE(18:4(6Z,9Z,12Z,15Z)/20:1(11Z)); catalysed by Choline/ethanolaminephosphotransferase 1 (Cept1)

Linked pathways:
Phosphatidylcholine Biosynthesis via PC(18:4(6Z,9Z,12Z,15Z)/20:1(11Z))

Proteins:
Phosphatidylserine synthase 1 (Ptdss1, Q99LH2); Ethanolamine-phosphate cytidylyltransferase (Pcyt2, Q922E4); Choline kinase alpha (Chka, O54804); Choline/ethanolaminephosphotransferase 1 (Cept1, Q8BGS7); Phosphatidylserine decarboxylase proenzyme, mitochondrial (Pisd, Q8BSF4)

Metabolites:
Adenosine diphosphate; Adenosine triphosphate; CDP-Ethanolamine; Carbon dioxide; Choline; Cytidine monophosphate; Cytidine triphosphate; DG(18:4(6Z,9Z,12Z,15Z)/20:1(11Z)/0:0); Ethanolamine; Hydrogen Ion; L-Serine; O-Phosphoethanolamine; PC(18:4(6Z,9Z,12Z,15Z)/20:1(11Z)); PE(18:4(6Z,9Z,12Z,15Z)/20:1(11Z)); PS(18:4(6Z,9Z,12Z,15Z)/20:1(11Z)); Pyrophosphate

Description:
Phosphatidylethanolamines (PE) are a class of phospholipids that incorporate a phosphoric acid headgroup into a diacylglycerol backbone. They are the second most abundant phospholipid in eukaryotic cell membranes, and contrary to phosphatidylcholine, it is concentrated with phosphatidylserine in the cell membrane's inner leaflet. In the visualization, all enzymes that are dark green in colour are membrane-localized. The first pathway synthesizes phosphatidylethanolamine from ethanolamine via the Kennedy pathway. First, the cytosol-localized enzyme choline/ethanolamine kinase catalyzes the conversion of choline into phosphocholine. Second, choline-phosphate cytidylyltransferase, localized to the endoplasmic reticulum membrane, catalyzes the conversion of phosphocholine to CDP-choline. Last, choline/ethanolaminephosphotransferase catalyzes phosphatidylcholine biosynthesis from CDP-choline. It requires either magnesium or manganese ions as cofactors. Phosphatidylethanolamine is also synthesized from phosphatidylserine at the mitochondrial inner membrane by phosphatidylserine decarboxylase. Phosphatidylserine, itself, is synthesized using a base-exchange reaction with phosphatidylcholine. This reaction is catalyzed by phosphatidylserine synthase which is located in the endoplasmic reticulum membrane.